Glycerophospholipid metabolism in Streptococcus pneumoniae GA19077
Subsystem of AGORA2 Streptococcus pneumoniae GA19077, a genome-scale metabolic model of Streptococcus pneumoniae GA19077, version 2.01. It holds 104 reactions and 12 genes.

1. 14-methyl-hexa-decanoyl-ACP[acyl-carrier-protein] transferase, EC 2.3.1.180
   14-methyl-hexa-decanoyl-ACP + CoA ⇌ acyl carrier protein + fa12coa,Anteiso-C17:0 CoA Anteisoheptadecanoyl-CoA  (cytosol)
   Genes: SPAR56_RS06275

2. 2-methylbutanoyl-CoA[acyl-carrier-protein] transferase, EC 2.3.1.180
   2-methylbutanoyl-CoA(4-) + acyl carrier protein ⇌ 2-methylbutanoyl-ACP,2-methylbutyryl-ACP + CoA  (cytosol)
   Genes: SPAR56_RS06275

3. 12-methyl-tetra-decanoyl-ACP[acyl-carrier-protein] transferase, EC 2.3.1.180
   12-methyl-tetra-decanoyl-ACP + CoA ⇌ acyl carrier protein + fa4coa,Anteiso-C15:0 CoA Anteisopentadecanoyl-CoA  (cytosol)
   Genes: SPAR56_RS06275

4. 2-methylpropionyl-CoA[acyl-carrier-protein] transferase, EC 2.3.1.180
   acyl carrier protein + isobutyryl-CoA(4-) ⇌ 2-methylpropionyl-ACP,isobutyryl-ACP + CoA  (cytosol)
   Genes: SPAR56_RS06275

5. 14-methyl-pentadecanoyl-ACP[acyl-carrier-protein] transferase, EC 2.3.1.180
   14-methyl-pentadecanoyl-ACP + CoA ⇌ acyl carrier protein + fa6coa,Iso-C16:0 CoA Isohexadecanoyl-CoA  (cytosol)
   Genes: SPAR56_RS06275

6. 15-methyl-hexa-decanoyl-ACP[acyl-carrier-protein] transferase, EC 2.3.1.180
   15-methyl-hexa-decanoyl-ACP + CoA ⇌ acyl carrier protein + fa11coa, Iso-C17:0 CoA Isoheptadecanoyl-CoA  (cytosol)
   Genes: SPAR56_RS06275

7. 13-methyl-tetra-decanoyl-ACP[acyl-carrier-protein] transferase, EC 2.3.1.180
   13-methyl-tetra-decanoyl-ACP + CoA ⇌ acyl carrier protein + fa3coa,Iso-C15:0 CoA Isopentadecanoyl-CoA  (cytosol)
   Genes: SPAR56_RS06275

8. 12-methyl-tridecanoyl-ACP[acyl-carrier-protein] transferase, EC 2.3.1.180
   12-methyl-tridecanoyl-ACP + CoA ⇌ acyl carrier protein + fa1coa,Iso-C14:0 CoA Isotetradecanoyl-CoA  (cytosol)
   Genes: SPAR56_RS06275

9. 3-methylbutanoyl-CoA[acyl-carrier-protein] transferase, EC 2.3.1.180
   acyl carrier protein + Isovaleryl-CoA ⇌ 3-methylbutanoyl-ACP,isovaleryl-ACP + CoA  (cytosol)
   Genes: SPAR56_RS06275

10. hexadecanoyl-ACP[acyl-carrier-protein] transferase, EC 2.3.1.180
   CoA + Palmitoyl-ACP (n-C16:0ACP) ⇌ acyl carrier protein + Palmitoyl-CoA (n-C16:0CoA)  (cytosol)
   Genes: SPAR56_RS06275

11. stearyl-ACP[acyl-carrier-protein] transferase, EC 2.3.1.180
   CoA + Octadecanoyl-ACP (n-C18:0ACP) ⇌ acyl carrier protein + Stearoyl-CoA (n-C18:0CoA)  (cytosol)
   Genes: SPAR56_RS06275

12. tetradecanoyl-ACP[acyl-carrier-protein] transferase, EC 2.3.1.180
   CoA + Myristoyl-ACP (n-C14:0ACP) ⇌ acyl carrier protein + Tetradecanoyl-CoA (n-C14:0CoA)  (cytosol)
   Genes: SPAR56_RS06275

13. isotetradecanoyl-glycerol-3-phosphate O-acyltransferase, EC 2.3.1.15
   Glycerol 3-phosphate + H+ + fa1coa,Iso-C14:0 CoA Isotetradecanoyl-CoA → 1-isotetradecanoyl-sn-glycerol 3-phosphate (12-methyl-tridecanoyl, iso-C14) + CoA  (cytosol)
   Genes: SPAR56_RS08230 and SPAR56_RS03635

14. isopentadecanoyl-glycerol-3-phosphate O-acyltransferase, EC 2.3.1.15
   Glycerol 3-phosphate + H+ + fa3coa,Iso-C15:0 CoA Isopentadecanoyl-CoA → 1-isopentadecanoyl-sn-glycerol 3-phosphate (13-methyl-tetradecanoyl, iso-C15) + CoA  (cytosol)
   Genes: SPAR56_RS08230 and SPAR56_RS03635

15. isoheptadecanoyl-1-acylglycerol-3-phosphate O-acyltransferase, EC 2.3.1.51
   1-isoheptadecanoyl-sn-glycerol 3-phosphate (15-methyl-hexadecanoyl, iso-C17) + fa11coa, Iso-C17:0 CoA Isoheptadecanoyl-CoA → CoA + 1,2-diisoheptadecanoyl-sn-glycerol 3-phosphate (15-methyl-hexadecanoyl, iso-C17)  (cytosol)

16. isoheptadecanoyl-phosphatidate cytidylyltransferase, EC 2.7.7.41
   CTP + H+ + 1,2-diisoheptadecanoyl-sn-glycerol 3-phosphate (15-methyl-hexadecanoyl, iso-C17) → CDP-1,2-diisoheptadecanoylglycerol (15-methyl-hexadecanoyl, iso-C17) + Diphosphate  (cytosol)
   Genes: SPAR56_RS05525

17. isoheptadecanoyl-CDPdiacylglycerolsn-glycerol-3-phosphate 3-phosphatidyltransferase, EC 2.7.8.5
   CDP-1,2-diisoheptadecanoylglycerol (15-methyl-hexadecanoyl, iso-C17) + Glycerol 3-phosphate → CMP + H+ + Phosphatidylglycerophosphate (15-methyl-hexadecanoyl, iso-C17)  (cytosol)
   Genes: SPAR56_RS04725

18. isoheptadecanoyl-Phosphatidylglycerophosphate phosphohydrolase, EC 3.1.3.27
   H2O + Phosphatidylglycerophosphate (15-methyl-hexadecanoyl, iso-C17) → Phosphatidylglycerol (15-methyl-hexadecanoyl, iso-C17) + phosphate  (cytosol)
   Genes: SPAR56_RS13410

19. isoheptadecanoyl-cardiolipin synthase, EC 2.7.8.-
   2 Phosphatidylglycerol (15-methyl-hexadecanoyl, iso-C17) ⇌ cardiolipin (15-methyl-hexadecanoyl, iso-C17) + Glycerol  (cytosol)

20. stearoyl-cardiolipin synthase, EC 2.7.8.-
   2 Phosphatidylglycerol (dioctadecanoyl, n-C18:0) ⇌ cardiolipin (tetraoctadecanoyl, n-C18:0) + Glycerol  (cytosol)

21. anteisoheptadecanoyl-cardiolipin synthase, EC 2.7.8.-
   2 Phosphatidylglycerol (14-methyl-hexadecanoyl, anteiso-C17) ⇌ cardiolipin (14-methyl-hexadecanoyl, anteiso-C17) + Glycerol  (cytosol)

22. Glycerol dehydrogenase, EC 1.1.1.6
   Glycerol + NAD+ → glycerone + H+ + NADH  (cytosol)
   Genes: SPAR56_RS05490

23. Glycerol Kinase, EC 2.7.1.30
   ATP + Glycerol → ADP + Glycerol 3-phosphate + H+  (cytosol)

24. glycerol-3-phosphate acyltransferase (C12:0), EC 2.3.1.15
   Dodecanoyl-ACP (n-C12:0ACP) + Glycerol 3-phosphate → 1-acyl-sn-glycerol 3-phosphate(2-) + acyl carrier protein  (cytosol)
   Genes: SPAR56_RS08230 and SPAR56_RS03635

25. glycerol-3-phosphate acyltransferase (C14:0), EC 2.3.1.15
   Glycerol 3-phosphate + Myristoyl-ACP (n-C14:0ACP) → 1-tetradecanoyl-sn-glycerol 3-phosphate + acyl carrier protein  (cytosol)
   Genes: SPAR56_RS08230 and SPAR56_RS03635

26. glycerol-3-phosphate acyltransferase (C14:1), EC 2.3.1.15
   Glycerol 3-phosphate + cis-tetradec-7-enoyl-[acyl-carrier protein] (n-C14:1) → 1-tetradec-7-enoyl-sn-glycerol 3-phosphate + acyl carrier protein  (cytosol)
   Genes: SPAR56_RS08230 and SPAR56_RS03635

27. glycerol-3-phosphate acyltransferase (C16:0), EC 2.3.1.15
   Glycerol 3-phosphate + Palmitoyl-ACP (n-C16:0ACP) → 1-hexadecanoyl-sn-glycerol 3-phosphate + acyl carrier protein  (cytosol)
   Genes: SPAR56_RS03635 and SPAR56_RS08230

28. glycerol-3-phosphate acyltransferase (C16:1), EC 2.3.1.15
   Glycerol 3-phosphate + cis-hexadec-9-enoyl-[acyl-carrier protein] (n-C16:1) → 1-hexadec-9-enoyl-sn-glycerol 3-phosphate + acyl carrier protein  (cytosol)
   Genes: SPAR56_RS08230 and SPAR56_RS03635

29. glycerol-3-phosphate acyltransferase (C18:0), EC 2.3.1.15
   Glycerol 3-phosphate + Octadecanoyl-ACP (n-C18:0ACP) → 1-octadecanoyl-sn-glycerol 3-phosphate + acyl carrier protein  (cytosol)
   Genes: SPAR56_RS08230 and SPAR56_RS03635

30. 1-octadecanoyl-sn-glycerol 3-phosphate O-acyltransferase (n-C18:0), EC 2.3.1.51
   1-octadecanoyl-sn-glycerol 3-phosphate + Octadecanoyl-ACP (n-C18:0ACP) → acyl carrier protein + 1,2-dioctadecanoyl-sn-glycerol 3-phosphate  (cytosol)

31. CDP-diacylglycerol synthetase (n-C18:0), EC 2.7.7.41
   CTP + H+ + 1,2-dioctadecanoyl-sn-glycerol 3-phosphate → CDP-1,2-dioctadecanoylglycerol + Diphosphate  (cytosol)
   Genes: SPAR56_RS05525

32. Phosphatidylglycerol synthase (n-C18:0), EC 2.7.8.5
   CDP-1,2-dioctadecanoylglycerol + Glycerol 3-phosphate → CMP + H+ + Phosphatidylglycerophosphate (dioctadecanoyl, n-C18:0)  (cytosol)
   Genes: SPAR56_RS04725

33. phosphatidylglycerol phosphate phosphatase (n-C18:0), EC 3.1.3.27
   H2O + Phosphatidylglycerophosphate (dioctadecanoyl, n-C18:0) → Phosphatidylglycerol (dioctadecanoyl, n-C18:0) + phosphate  (cytosol)
   Genes: SPAR56_RS13410

34. Phosphatidylserine syntase (n-C18:0), EC 2.7.8.8
   CDP-1,2-dioctadecanoylglycerol + L-serine → CMP + H+ + phosphatidylserine (dioctadecanoyl, n-C18:0)  (cytosol)

35. Phosphatidylserine decarboxylase (n-C18:0), EC 4.1.1.65
   H+ + phosphatidylserine (dioctadecanoyl, n-C18:0) → CO2 + phosphatidylethanolamine (dioctadecanoyl, n-C18:0)  (cytosol)

36. Phosphatidate phosphatase (n-C18:0), EC 3.1.3.4
   H2O + 1,2-dioctadecanoyl-sn-glycerol 3-phosphate → 1,2-Diacyl-sn-glycerol (dioctadecanoyl, n-C18:0) + phosphate  (cytosol)

37. diacylglycerol kinase (n-C18:0), EC 2.7.1.107
   1,2-Diacyl-sn-glycerol (dioctadecanoyl, n-C18:0) + ATP → ADP + H+ + 1,2-dioctadecanoyl-sn-glycerol 3-phosphate  (cytosol)
   Genes: SPAR56_RS08845

38. glycerol-3-phosphate acyltransferase (C18:1), EC 2.3.1.15
   Glycerol 3-phosphate + cis-octadec-11-enoyl-[acyl-carrier protein] (n-C18:1) → 1-octadec-11-enoyl-sn-glycerol 3-phosphate + acyl carrier protein  (cytosol)
   Genes: SPAR56_RS03635 and SPAR56_RS08230

39. anteisopentadecanoyl-glycerol-3-phosphate O-acyltransferase, EC 2.3.1.15
   fa4coa,Anteiso-C15:0 CoA Anteisopentadecanoyl-CoA + Glycerol 3-phosphate + H+ → 1-anteisopentadecanoyl-sn-glycerol 3-phosphate (12-methyl-tetradecanoyl, anteiso-C15) + CoA  (cytosol)
   Genes: SPAR56_RS08230 and SPAR56_RS03635

40. anteisoheptadecanoyl-glycerol-3-phosphate O-acyltransferase, EC 2.3.1.15
   fa12coa,Anteiso-C17:0 CoA Anteisoheptadecanoyl-CoA + Glycerol 3-phosphate → 1-anteisoheptadecanoyl-sn-glycerol 3-phosphate (14-methyl-hexadecanoyl, anteiso-C17) + CoA  (cytosol)
   Genes: SPAR56_RS03635 and SPAR56_RS08230

41. anteisoheptadecanoyl-1-acylglycerol-3-phosphate O-acyltransferase, EC 2.3.1.51
   1-anteisoheptadecanoyl-sn-glycerol 3-phosphate (14-methyl-hexadecanoyl, anteiso-C17) + fa12coa,Anteiso-C17:0 CoA Anteisoheptadecanoyl-CoA → CoA + 1,2-dianteisoheptadecanoyl-sn-glycerol 3-phosphate (14-methyl-hexadecanoyl, anteiso-C17)  (cytosol)

42. anteisoheptadecanoyl-phosphatidate cytidylyltransferase, EC 2.7.7.41
   CTP + H+ + 1,2-dianteisoheptadecanoyl-sn-glycerol 3-phosphate (14-methyl-hexadecanoyl, anteiso-C17) → CDP-1,2-dianteisoheptadecanoylglycerol (14-methyl-hexadecanoyl, anteiso-C17) + Diphosphate  (cytosol)
   Genes: SPAR56_RS05525

43. anteisoheptadecanoyl-CDPdiacylglycerolsn-glycerol-3-phosphate 3-phosphatidyltransferase, EC 2.7.8.5
   CDP-1,2-dianteisoheptadecanoylglycerol (14-methyl-hexadecanoyl, anteiso-C17) + Glycerol 3-phosphate → CMP + H+ + Phosphatidylglycerophosphate (14-methyl-hexadecanoyl, anteiso-C17)  (cytosol)
   Genes: SPAR56_RS04725

44. anteisoheptadecanoyl-Phosphatidylglycerophosphate phosphohydrolase, EC 3.1.3.27
   H2O + Phosphatidylglycerophosphate (14-methyl-hexadecanoyl, anteiso-C17) → Phosphatidylglycerol (14-methyl-hexadecanoyl, anteiso-C17) + phosphate  (cytosol)
   Genes: SPAR56_RS13410

45. anteisoheptadecanoyl-CDPdiacylglycerol-serine O-phosphatidyltransferase, EC 2.7.8.8
   CDP-1,2-dianteisoheptadecanoylglycerol (14-methyl-hexadecanoyl, anteiso-C17) + L-serine → CMP + H+ + Phosphatidylserine (14-methyl-hexadecanoyl, anteiso-C17)  (cytosol)

46. anteisoheptadecanoyl-phosphatidylserine decarboxylase, EC 4.1.1.65
   H+ + Phosphatidylserine (14-methyl-hexadecanoyl, anteiso-C17) → CO2 + Phosphatidylethanolamine (14-methyl-hexadecanoyl, anteiso-C17)  (cytosol)

47. anteisoheptadecanoyl-phosphatidic acid phosphatase, EC 3.1.3.4
   H2O + 1,2-dianteisoheptadecanoyl-sn-glycerol 3-phosphate (14-methyl-hexadecanoyl, anteiso-C17) → 1,2-Dianteisoheptadecanoyl-sn-glycerol + phosphate  (cytosol)

48. anteisoheptadecanoyl-UDP-glucosyltransferase (monoglucosyl)
   1,2-Dianteisoheptadecanoyl-sn-glycerol + UDPglucose ⇌ H+ + Monoglucosyl-1,2 dianteisoheptadecanoylglycerol + UDP  (cytosol)

49. anteisoheptadecanoyl-UDP-glucosyltransferase (diglucosyl)
   Monoglucosyl-1,2 dianteisoheptadecanoylglycerol + UDPglucose ⇌ Diglucosyl-1,2 dianteisoheptadecanoylglycerol + H+ + UDP  (cytosol)

50. anteisoheptadecanoyl-Diacylglycerol kinase, EC 2.7.1.107
   1,2-Dianteisoheptadecanoyl-sn-glycerol + ATP → ADP + H+ + 1,2-dianteisoheptadecanoyl-sn-glycerol 3-phosphate (14-methyl-hexadecanoyl, anteiso-C17)  (cytosol)
   Genes: SPAR56_RS08845

51. isohexadecanoyl-glycerol-3-phosphate O-acyltransferase, EC 2.3.1.15
   Glycerol 3-phosphate + H+ + fa6coa,Iso-C16:0 CoA Isohexadecanoyl-CoA → 1-isohexadecanoyl-sn-glycerol 3-phosphate (14-methyl-pentadecanoyl, iso-C16) + CoA  (cytosol)
   Genes: SPAR56_RS03635 and SPAR56_RS08230

52. isoheptadecanoyl-glycerol-3-phosphate O-acyltransferase, EC 2.3.1.15
   Glycerol 3-phosphate + fa11coa, Iso-C17:0 CoA Isoheptadecanoyl-CoA → 1-isoheptadecanoyl-sn-glycerol 3-phosphate (15-methyl-hexadecanoyl, iso-C17) + CoA  (cytosol)
   Genes: SPAR56_RS08230 and SPAR56_RS03635

53. glycerol-3-phosphate cytidylyltransferase, EC 2.7.7.39
   CTP + Glycerol 3-phosphate + H+ → CDPglycerol + Diphosphate  (cytosol)

54. Glycerol-3-Phosphate Dehydrogenase (NAD), EC 1.1.1.94
   Glycerol 3-phosphate + NAD+ ⇌ Dihydroxyacetone phosphate + H+ + NADH  (cytosol)
   Genes: SPAR56_RS14430

55. glycerol-3-phosphate dehydrogenase (NADP), EC 1.1.1.94
   Glycerol 3-phosphate + NADP+ → Dihydroxyacetone phosphate + H+ + NADPH  (cytosol)
   Genes: SPAR56_RS14430

56. glycerol 3 phosphate oxidase, EC 1.1.3.21
   Glycerol 3-phosphate + O2 → Dihydroxyacetone phosphate + Hydrogen peroxide  (cytosol)
   Genes: SPAR56_RS04105

57. Phosphatidylglycerol synthase (n-C12:0), EC 2.7.8.5
   CDP-1,2-didodecanoylglycerol + Glycerol 3-phosphate → CMP + H+ + Phosphatidylglycerophosphate (didodecanoyl, n-C12:0)  (cytosol)
   Genes: SPAR56_RS04725

58. phosphatidylglycerol phosphate phosphatase (n-C14:0), EC 3.1.3.27
   H2O + Phosphatidylglycerophosphate (didodecanoyl, n-C12:0) → Phosphatidylglycerol (didodecanoyl, n-C12:0) + phosphate  (cytosol)
   Genes: SPAR56_RS13410

59. Phosphatidylglycerol synthase (n-C14:0), EC 2.7.8.5
   CDP-1,2-ditetradecanoylglycerol + Glycerol 3-phosphate → CMP + H+ + Phosphatidylglycerophosphate (ditetradecanoyl, n-C14:0)  (cytosol)
   Genes: SPAR56_RS04725

60. phosphatidylglycerol phosphate phosphatase (n-C14:0), EC 3.1.3.27
   H2O + Phosphatidylglycerophosphate (ditetradecanoyl, n-C14:0) → Phosphatidylglycerol (ditetradecanoyl, n-C14:0) + phosphate  (cytosol)
   Genes: SPAR56_RS13410

61. Phosphatidylglycerol synthase (n-C14:1), EC 2.7.8.5
   CDP-1,2-ditetradec-7-enoylglycerol + Glycerol 3-phosphate → CMP + H+ + Phosphatidylglycerophosphate (ditetradec-7-enoyl, n-C14:1)  (cytosol)
   Genes: SPAR56_RS04725

62. phosphatidylglycerol phosphate phosphatase (n-C14:1), EC 3.1.3.27
   H2O + Phosphatidylglycerophosphate (ditetradec-7-enoyl, n-C14:1) → Phosphatidylglycerol (ditetradec-7-enoyl, n-C14:1) + phosphate  (cytosol)
   Genes: SPAR56_RS13410

63. Phosphatidylglycerol synthase (n-C16:0), EC 2.7.8.5
   CDP-1,2-dihexadecanoylglycerol + Glycerol 3-phosphate → CMP + H+ + Phosphatidylglycerophosphate (dihexadecanoyl, n-C16:0)  (cytosol)
   Genes: SPAR56_RS04725

64. phosphatidylglycerol phosphate phosphatase (n-C16:0), EC 3.1.3.27
   H2O + Phosphatidylglycerophosphate (dihexadecanoyl, n-C16:0) → Phosphatidylglycerol (dihexadecanoyl, n-C16:0) + phosphate  (cytosol)
   Genes: SPAR56_RS13410

65. Phosphatidylglycerol synthase (n-C16:1), EC 2.7.8.5
   CDP-1,2-dihexadec-9-enoylglycerol + Glycerol 3-phosphate → CMP + H+ + Phosphatidylglycerophosphate (dihexadec-9-enoyl, n-C16:1)  (cytosol)
   Genes: SPAR56_RS04725

66. phosphatidylglycerol phosphate phosphatase (n-C16:1), EC 3.1.3.27
   H2O + Phosphatidylglycerophosphate (dihexadec-9-enoyl, n-C16:1) → Phosphatidylglycerol (dihexadec-9-enoyl, n-C16:1) + phosphate  (cytosol)
   Genes: SPAR56_RS13410

67. Phosphatidylglycerol synthase (n-C18:1), EC 2.7.8.5
   CDP-1,2-dioctadec-11-enoylglycerol + Glycerol 3-phosphate → CMP + H+ + Phosphatidylglycerophosphate (dioctadec-11-enoyl, n-C18:1)  (cytosol)
   Genes: SPAR56_RS04725

68. phosphatidylglycerol phosphate phosphatase (n-C18:1), EC 3.1.3.27
   H2O + Phosphatidylglycerophosphate (dioctadec-11-enoyl, n-C18:1) → Phosphatidylglycerol (dioctadec-11-enoyl, n-C18:1) + phosphate  (cytosol)
   Genes: SPAR56_RS13410

69. anteisopentadecanoyl-CDPdiacylglycerolsn-glycerol-3-phosphate 3-phosphatidyltransferase, EC 2.7.8.5
   CDP-1,2-dianteisopentadecanoylglycerol (12-methyl-tetradecanoyl, anteiso-C15) + Glycerol 3-phosphate → CMP + H+ + Phosphatidylglycerophosphate (12-methyl-tetradecanoyl, anteiso-C15)  (cytosol)
   Genes: SPAR56_RS04725

70. anteisopentadecanoyl-Phosphatidylglycerophosphate phosphohydrolase, EC 3.1.3.27
   H2O + Phosphatidylglycerophosphate (12-methyl-tetradecanoyl, anteiso-C15) → Phosphatidylglycerol (12-methyl-tetradecanoyl, anteiso-C15) + phosphate  (cytosol)
   Genes: SPAR56_RS13410

71. isotetradecanoyl-CDPdiacylglycerolsn-glycerol-3-phosphate 3-phosphatidyltransferase, EC 2.7.8.5
   CDP-1,2-diisotetradecanoylglycerol (12-methyl-tridecanoyl, iso-C14) + Glycerol 3-phosphate → CMP + H+ + Phosphatidylglycerophosphate (12-methyltridecanoyl, iso-C14)  (cytosol)
   Genes: SPAR56_RS04725

72. isotetradecanoyl-Phosphatidylglycerophosphate phosphohydrolase, EC 3.1.3.27
   H2O + Phosphatidylglycerophosphate (12-methyltridecanoyl, iso-C14) → Phosphatidylglycerol (12-methyltridecanoyl, iso-C14) + phosphate  (cytosol)
   Genes: SPAR56_RS13410

73. isopentadecanoyl-CDPdiacylglycerolsn-glycerol-3-phosphate 3-phosphatidyltransferase, EC 2.7.8.5
   CDP-1,2-diisopentadecanoylglycerol (13-methyl-tetradecanoyl, iso-C15) + Glycerol 3-phosphate → CMP + H+ + Phosphatidylglycerophosphate (13-methyltetradecanoyl, iso-C15)  (cytosol)
   Genes: SPAR56_RS04725

74. isopentadecanoyl-Phosphatidylglycerophosphate phosphohydrolase, EC 3.1.3.27
   H2O + Phosphatidylglycerophosphate (13-methyltetradecanoyl, iso-C15) → Phosphatidylglycerol (13-methyltetradecanoyl, iso-C15) + phosphate  (cytosol)
   Genes: SPAR56_RS13410

75. isohexadecanoyl-CDPdiacylglycerolsn-glycerol-3-phosphate 3-phosphatidyltransferase, EC 2.7.8.5
   CDP-1,2-diisohexadecanoylglycerol (14-methyl-pentadecanoyl, iso-C16) + Glycerol 3-phosphate → CMP + H+ + Phosphatidylglycerophosphate (14-methylpentadecanoyl, iso-C16)  (cytosol)
   Genes: SPAR56_RS04725

76. isohexadecanoyl-Phosphatidylglycerophosphate phosphohydrolase, EC 3.1.3.27
   H2O + Phosphatidylglycerophosphate (14-methylpentadecanoyl, iso-C16) → Phosphatidylglycerol (14-methylpentadecanoyl, iso-C16) + phosphate  (cytosol)
   Genes: SPAR56_RS13410

77. isoheptadecanoyl-CDPdiacylglycerol-serine O-phosphatidyltransferase, EC 2.7.8.8
   CDP-1,2-diisoheptadecanoylglycerol (15-methyl-hexadecanoyl, iso-C17) + L-serine → CMP + H+ + Phosphatidylserine (15-methyl-hexadecanoyl, iso-C17)  (cytosol)

78. isoheptadecanoyl-phosphatidylserine decarboxylase, EC 4.1.1.65
   H+ + Phosphatidylserine (15-methyl-hexadecanoyl, iso-C17) → CO2 + Phosphatidylethanolamine (15-methyl-hexadecanoyl, iso-C17)  (cytosol)

79. isoheptadecanoyl-phosphatidic acid phosphatase, EC 3.1.3.4
   H2O + 1,2-diisoheptadecanoyl-sn-glycerol 3-phosphate (15-methyl-hexadecanoyl, iso-C17) → 1,2-Diisoheptadecanoyl-sn-glycerol + phosphate  (cytosol)

80. isoheptadecanoyl-Diacylglycerol kinase, EC 2.7.1.107
   1,2-Diisoheptadecanoyl-sn-glycerol + ATP → ADP + H+ + 1,2-diisoheptadecanoyl-sn-glycerol 3-phosphate (15-methyl-hexadecanoyl, iso-C17)  (cytosol)
   Genes: SPAR56_RS08845

81. apolipoprotein N acyl transferase, EC 2.3.1.-
   Acetyl-CoA + H2O + 2,3,4,5-Tetrahydrodipicolinate ⇌ N Acetyl L 2 amino 6 oxopimelate + CoA  (cytosol)
   Genes: 760797.3.34.peg

82. diacylglycerol kinase (n-C12:0), EC 2.7.1.107
   1,2-Diacyl-sn-glycerol (didodecanoyl, n-C12:0) + ATP → ADP + H+ + 1,2-didodecanoyl-sn-glycerol 3-phosphate  (cytosol)
   Genes: SPAR56_RS08845

83. CDP-diacylglycerol synthetase (n-C12:0), EC 2.7.7.41
   CTP + H+ + 1,2-didodecanoyl-sn-glycerol 3-phosphate → CDP-1,2-didodecanoylglycerol + Diphosphate  (cytosol)
   Genes: SPAR56_RS05525

84. diacylglycerol kinase (n-C14:0), EC 2.7.1.107
   1,2-Diacyl-sn-glycerol (ditetradecanoyl, n-C14:0) + ATP → ADP + H+ + 1,2-ditetradecanoyl-sn-glycerol 3-phosphate  (cytosol)
   Genes: SPAR56_RS08845

85. CDP-diacylglycerol synthetase (n-C14:0), EC 2.7.7.41
   CTP + H+ + 1,2-ditetradecanoyl-sn-glycerol 3-phosphate → CDP-1,2-ditetradecanoylglycerol + Diphosphate  (cytosol)
   Genes: SPAR56_RS05525

86. diacylglycerol kinase (n-C14:1), EC 2.7.1.107
   1,2-Diacyl-sn-glycerol (ditetradec-7-enoyl, n-C14:1) + ATP → ADP + H+ + 1,2-ditetradec-7-enoyl-sn-glycerol 3-phosphate  (cytosol)
   Genes: SPAR56_RS08845

87. CDP-diacylglycerol synthetase (n-C14:1), EC 2.7.7.41
   CTP + H+ + 1,2-ditetradec-7-enoyl-sn-glycerol 3-phosphate → CDP-1,2-ditetradec-7-enoylglycerol + Diphosphate  (cytosol)
   Genes: SPAR56_RS05525

88. diacylglycerol kinase (n-C16:0), EC 2.7.1.107
   1,2-Diacyl-sn-glycerol (dihexadecanoyl, n-C16:0) + ATP → ADP + H+ + 1,2-dihexadecanoyl-sn-glycerol 3-phosphate  (cytosol)
   Genes: SPAR56_RS08845

89. CDP-diacylglycerol synthetase (n-C16:0), EC 2.7.7.41
   CTP + H+ + 1,2-dihexadecanoyl-sn-glycerol 3-phosphate → CDP-1,2-dihexadecanoylglycerol + Diphosphate  (cytosol)
   Genes: SPAR56_RS05525

90. diacylglycerol kinase (n-C16:1), EC 2.7.1.107
   1,2-Diacyl-sn-glycerol (dihexadec-9-enoyl, n-C16:1) + ATP → ADP + H+ + 1,2-dihexadec-9-enoyl-sn-glycerol 3-phosphate  (cytosol)
   Genes: SPAR56_RS08845

91. CDP-diacylglycerol synthetase (n-C16:1), EC 2.7.7.41
   CTP + H+ + 1,2-dihexadec-9-enoyl-sn-glycerol 3-phosphate → CDP-1,2-dihexadec-9-enoylglycerol + Diphosphate  (cytosol)
   Genes: SPAR56_RS05525

92. diacylglycerol kinase (n-C18:1), EC 2.7.1.107
   1,2-Diacyl-sn-glycerol (dioctadec-11-enoyl, n-C18:1) + ATP → ADP + H+ + 1,2-dioctadec-11-enoyl-sn-glycerol 3-phosphate  (cytosol)
   Genes: SPAR56_RS08845

93. CDP-diacylglycerol synthetase (n-C18:1), EC 2.7.7.41
   CTP + H+ + 1,2-dioctadec-11-enoyl-sn-glycerol 3-phosphate → CDP-1,2-dioctadec-11-enoylglycerol + Diphosphate  (cytosol)
   Genes: SPAR56_RS05525

94. Glycerophosphodiester Phosphodiesterase (Glycerophosphocholine), EC 3.1.4.2, 3.1.4.46
   sn-Glycero-3-phosphocholine + H2O → Choline + Glycerol 3-phosphate + H+  (cytosol)
   Genes: SPAR56_RS08965

95. Glycerophosphodiester phosphodiesterase (Glycerophosphoethanolamine), EC 3.1.4.46
   sn-Glycero-3-phosphoethanolamine + H2O → Ethanolamine + Glycerol 3-phosphate + H+  (cytosol)
   Genes: SPAR56_RS08965

96. Glycerophosphodiester phosphodiesterase (Glycerophosphoglycerol), EC 3.1.4.46
   Glycerophosphoglycerol + H2O → Glycerol 3-phosphate + Glycerol + H+  (cytosol)
   Genes: SPAR56_RS08965

97. anteisopentadecanoyl-Diacylglycerol kinase, EC 2.7.1.107
   1,2-Dianteisopentadecanoyl-sn-glycerol + ATP → ADP + H+ + 1,2-dianteisopentadecanoyl-sn-glycerol 3-phosphate (12-methyl-tetradecanoyl, anteiso-C15)  (cytosol)
   Genes: SPAR56_RS08845

98. anteisopentadecanoyl-phosphatidate cytidylyltransferase, EC 2.7.7.41
   CTP + H+ + 1,2-dianteisopentadecanoyl-sn-glycerol 3-phosphate (12-methyl-tetradecanoyl, anteiso-C15) → CDP-1,2-dianteisopentadecanoylglycerol (12-methyl-tetradecanoyl, anteiso-C15) + Diphosphate  (cytosol)
   Genes: SPAR56_RS05525

99. isohexadecanoyl-Diacylglycerol kinase, EC 2.7.1.107
   1,2-Diisohexadecanoyl-sn-glycerol + ATP → ADP + H+ + 1,2-diisohexadecanoyl-sn-glycerol 3-phosphate (14-methyl-pentadecanoyl, iso-C16)  (cytosol)
   Genes: SPAR56_RS08845

100. isohexadecanoyl-phosphatidate cytidylyltransferase, EC 2.7.7.41
   CTP + H+ + 1,2-diisohexadecanoyl-sn-glycerol 3-phosphate (14-methyl-pentadecanoyl, iso-C16) → CDP-1,2-diisohexadecanoylglycerol (14-methyl-pentadecanoyl, iso-C16) + Diphosphate  (cytosol)
   Genes: SPAR56_RS05525

101. isopentadecanoyl-Diacylglycerol kinase, EC 2.7.1.107
   1,2-Diisopentadecanoyl-sn-glycerol + ATP → ADP + H+ + 1,2-diisopentadecanoyl-sn-glycerol 3-phosphate (13-methyl-tetradecanoyl, iso-C15)  (cytosol)
   Genes: SPAR56_RS08845

102. isopentadecanoyl-phosphatidate cytidylyltransferase, EC 2.7.7.41
   CTP + H+ + 1,2-diisopentadecanoyl-sn-glycerol 3-phosphate (13-methyl-tetradecanoyl, iso-C15) → CDP-1,2-diisopentadecanoylglycerol (13-methyl-tetradecanoyl, iso-C15) + Diphosphate  (cytosol)
   Genes: SPAR56_RS05525

103. isotetradecanoyl-Diacylglycerol kinase, EC 2.7.1.107
   1,2-Diisotetradecanoyl-sn-glycerol + ATP → ADP + H+ + 1,2-diisotetradecanoyl-sn-glycerol 3-phosphate (12-methyl-tridecanoyl, iso-C14)  (cytosol)
   Genes: SPAR56_RS08845

104. isotetradecanoyl-phosphatidate cytidylyltransferase, EC 2.7.7.41
   CTP + H+ + 1,2-diisotetradecanoyl-sn-glycerol 3-phosphate (12-methyl-tridecanoyl, iso-C14) → CDP-1,2-diisotetradecanoylglycerol (12-methyl-tridecanoyl, iso-C14) + Diphosphate  (cytosol)
   Genes: SPAR56_RS05525